flavin biosynthesis I (bacteria and plants) in an organism or community that the file does not name
Subsystem of 180_genome (pavan-kumar-s/community_modelling), a genome-scale metabolic model of an organism or community that the file does not name. It holds 10 reactions and 4 genes.

1. GTP 7,8-8,9-dihydrolase (diphosphate-forming), EC 3.5.4.25
   3 H2O + GTP → PPi + 3 H+ + Formate + 2,5-Diamino-6-(5'-phosphoribosylamino)-4-pyrimidineone  (cytosol)
   Genes: NODE_1_1902333_1901131
   KEGG R00425; MetaNetX MNXR100455

2. 2,5-Diamino-6-hydroxy-4-(5-phosphoribosylamino)-pyrimidine 2-aminohydrolase, EC 3.5.4.26
   H2O + H+ + 2,5-Diamino-6-(5'-phosphoribosylamino)-4-pyrimidineone → NH3 + 5-Amino-6--5-phosphoribosylaminouracil  (cytosol)
   Genes: NODE_1_1904085_1903015
   KEGG R03459; MetaNetX MNXR97435

3. 5-amino-6-(5-phosphoribitylamino)uracil:NADP+ 1'-oxidoreductase, EC 1.1.1.193
   NADP + 5-Amino-6--5-phosphoribitylaminouracil ⇌ H+ + NADPH + 5-Amino-6--5-phosphoribosylaminouracil  (cytosol)
   Genes: NODE_1_1904085_1903015
   KEGG R03458; MetaNetX MNXR95898

4. D-ribulose 5-phosphate formate-lyase (L-3,4-dihydroxybutan-2-one 4-phosphate-forming), EC 4.1.99.12
   D-Ribulose5-phosphate → H+ + Formate + 3-4-dihydroxy-2-butanone4-phosphate  (cytosol)
   Genes: NODE_1_1902333_1901131
   KEGG R07281; MetaNetX MNXR97178

5. 5-amino-6-(D-ribitylamino)uracil butanedionetransferase, EC 2.5.1.78
   4--1-D-Ribitylamino-5-aminouracil + 3-4-dihydroxy-2-butanone4-phosphate ⇌ 2 H2O + Phosphate + H+ + 6-7-Dimethyl-8--1-D-ribityllumazine  (cytosol)
   Genes: NODE_1_1901098_1900640
   KEGG R04457; MetaNetX MNXR97501

6. 6,7-Dimethyl-8-(1-D-ribityl)lumazine:6,7-dimethyl-8-(1-D-ribityl)lumazine 2,3-butanediyltransferase, EC 2.5.1.9
   H+ + 2 6-7-Dimethyl-8--1-D-ribityllumazine → Riboflavin + 4--1-D-Ribitylamino-5-aminouracil  (cytosol)
   Genes: NODE_1_1902987_1902346
   KEGG R00066; MetaNetX MNXR103430

7. ATP:riboflavin 5'-phosphotransferase, EC 2.7.1.26
   Riboflavin + ATP → H+ + ADP + FMN  (cytosol)
   KEGG R00549; MetaNetX MNXR103429

8. ATP:FMN adenylyltransferase, EC 2.7.7.2
   ATP + FMN ⇌ PPi + FAD  (cytosol)
   KEGG R00161; MetaNetX MNXR95501

9. 2,5-diamino-6-ribitylamino-4(3H)-pyrimidinone 5'-phosphate deaminase, EC 3.5.4.26
   H2O + H+ + 2,5-diamino-6-ribitylamino-4(3H)-pyrimidinone 5'-phosphate → NH3 + 5-Amino-6--5-phosphoribitylaminouracil  (cytosol)
   Genes: NODE_1_1904085_1903015
   KEGG R09377; MetaNetX MNXR112805

10. pyrimidine phosphatase, EC 3.1.3.104
   H2O + 5-Amino-6--5-phosphoribitylaminouracil → Phosphate + 4--1-D-Ribitylamino-5-aminouracil  (cytosol)
   KEGG R07280; MetaNetX MNXR96145